Secondary bile acid biosynthesis - Listeria monocytogenes serotype 7 SLCC2482
KEGG pathway lmz00121
Organism: Listeria monocytogenes serotype 7 SLCC2482 (Prokaryotes > Bacteria > Bacilli > Listeria)
The steps and any description are KEGG's general ones. This genome's genes are matched to them by orthology.
Class: Metabolism > Lipid metabolism

Genes
  bsh (LMOSLCC2482_2125): bile salt hydrolase [K01442; EC 3.5.1.24]
